Path2Models BMID000000141552: Fructose and mannose metabolism
Organism: Porphyromonas gingivalis (strain ATCC BAA-308 / W83)
13 reactions and 20 genes.
The model assigns no subsystems; reactions are grouped by the KEGG pathway of their KEGG reaction, so a group may be only a fragment of its pathway. Arrows are two-way because the pipeline did not curate directions.

1. D-fructose-1,6-bisphosphate D-glyceraldehyde-3-phosphate-lyase (glycerone-phosphate-forming) (MNXR2184_i), EC 4.1.2.13
   D-fructofuranose 1,6-bisphosphate(4-) <=> D-glyceraldehyde 3-phosphate + glycerone phosphate  (intracellular)
   Genes: PG1755 or MetaCyc_GHX8_1583_MONOMER

2. D-glyceraldehyde-3-phosphate aldose-ketose-isomerase (MNXR5115_i), EC 5.3.1.1
   glycerone phosphate <=> D-glyceraldehyde 3-phosphate  (intracellular)
   Genes: PG0623 or MetaCyc_GHX8_570_MONOMER

3. D-Fructose 1-phosphate D-glyceraldehyde-3-phosphate-lyase (MNXR2185_i), EC 4.1.2.13
   D-glyceraldehyde + glycerone phosphate <=> D-fructofuranose 1-phosphate(2-)  (intracellular)
   Genes: PG1755 or MetaCyc_GHX8_1583_MONOMER

4. D-Fructose-1,6-bisphosphate 1-phosphohydrolase (MNXR39683_i), EC 3.1.3.11
   H2O + D-fructofuranose 1,6-bisphosphate(4-) <=> beta-D-fructofuranose 6-phosphate(2-) + phosphate  (intracellular)
   Genes: PG0793 or MetaCyc_GHX8_725_MONOMER

5. D-mannose-6-phosphate aldose-ketose-isomerase (MNXR35641_i), EC 5.3.1.8
   beta-D-fructofuranose 6-phosphate(2-) <=> D-mannopyranose 6-phosphate(2-)  (intracellular)
   Genes: PG0468 or MetaCyc_GHX8_422_MONOMER

6. D-mannose 6-phosphate 1,6-phosphomutase (MNXR4351_i), EC 5.4.2.8
   alpha-D-mannose 1-phosphate(2-) <=> D-mannopyranose 6-phosphate(2-)  (intracellular)
   Genes: PG1094 or PG2010 or MetaCyc_GHX8_991_MONOMER or MetaCyc_GHX8_1810_MONOMER

7. diphosphate:D-fructose-6-phosphate 1-phosphotransferase (MNXR39690_i), EC 2.7.1.90
   H(+) + D-fructofuranose 1,6-bisphosphate(4-) + phosphate <=> diphosphate(3-) + beta-D-fructofuranose 6-phosphate(2-)  (intracellular)
   Genes: PG0163 or PG0793 or MetaCyc_GHX8_155_MONOMER

8. ATP:D-fructose-6-phosphate 1-phosphotransferase (MNXR39694_i), EC 2.7.1.11
   H(+) + D-fructofuranose 1,6-bisphosphate(4-) + ADP <=> ATP + beta-D-fructofuranose 6-phosphate(2-)  (intracellular)
   Genes: PG0793

9. GTP:alpha-D-mannose-1-phosphate guanylyltransferase (MNXR3412_i), EC 2.7.7.13
   H(+) + GTP + alpha-D-mannose 1-phosphate(2-) <=> diphosphate(3-) + GDP-alpha-D-mannose  (intracellular)
   Genes: PG2215 or MetaCyc_GHX8_2002_MONOMER

10. GDP-mannose 4,6-hydro-lyase (GDP-4-dehydro-6-deoxy-D-mannose-forming) (MNXR2783_i), EC 4.2.1.47
   H2O + GDP-4-dehydro-6-deoxy-alpha-D-mannose(2-) <=> GDP-alpha-D-mannose  (intracellular)
   Genes: PG1288 or MetaCyc_GHX8_1169_MONOMER

11. GDP:D-mannose-1-phosphate guanylyltransferase (MNXR55693_i), EC 2.7.7.22
   H(+) + GDP-alpha-D-mannose + phosphate <=> H(+) + GDP(2-) + alpha-D-mannose 1-phosphate(2-)  (intracellular)
   Genes: PG2215 or MetaCyc_GHX8_2002_MONOMER

12. GDP-L-fucose:NADP+ 4-oxidoreductase (3,5-epimerizing) (MNXR2597_i), EC 1.1.1.271
   H(+) + GDP-4-dehydro-6-deoxy-alpha-D-mannose(2-) + NADPH <=> GDP-beta-L-fucose(2-) + NADP(+)  (intracellular)
   Genes: PG1289 or MetaCyc_GHX8_1170_MONOMER

13. R02438 (MNXR15054_i)
   L-rhamnofuranose <=> L-rhamnopyranose  (intracellular)